# Cardiolipin Biosynthesis CL(i-12:0/15:0/a-21:0/25:0) (SMP0232495)

Organism: Homo sapiens
Category: Metabolite Pathway / Metabolic

## Reactions among these elements
1. Dihydroxyacetone phosphate + NADH => Glycerol 3-phosphate + NAD; catalyst: Glycerol-3-phosphate dehydrogenase [NAD(+)], cytoplasmic (GPD1)
2. Isododecanoyl-CoA + Glycerol 3-phosphate => Coenzyme A + LysoPA(i-12:0/0:0); catalyst: Glycerol-3-phosphate acyltransferase (GPAM)

## Proteins
Glycerol-3-phosphate dehydrogenase [NAD(+)], cytoplasmic (GPD1, P21695); 1-Acyl-sn-glycerol-3-phosphate acyltransferase epsilon (AGPAT5, Q9NUQ2); Phosphatidate cytidylyltransferase 2 (CDS2, O95674); CDP-diacylglycerol--glycerol-3-phosphate 3-phosphatidyltransferase, mitochondrial (PGS1, Q32NB8); Phosphatidylglycerophosphatase and protein-tyrosine phosphatase 1 (PTPMT1, Q8WUK0); Cardiolipin synthase (CRLS1, Q9UJA2); Glycerol-3-phosphate acyltransferase

## Genes in the diagram
GPAM

## Metabolites
Coenzyme A; Cytidine monophosphate; Cytidine triphosphate; Dihydroxyacetone phosphate; Glycerol 3-phosphate; Hydrogen Ion; Isododecanoyl-CoA; LysoPA(i-12:0/0:0); NAD; NADH; Pentadecanoyl-CoA; PG(16:0/16:0); Phosphate; Pyrophosphate; Water

## Description
Cardiolipin (CL) is an important component of the inner mitochondrial membrane where it constitutes about 20% of the total lipid composition. It is essential for the optimal function of numerous enzymes that are involved in mitochondrial energy metabolism (Wikipedia). Cardiolipin biosynthesis occurs mainly in the mitochondria, but there also exists an alternative synthesis route for CDP-diacylglycerol that takes place in the endoplasmic reticulum. This second route may supplement this pathway. All membrane-localized enzymes are coloured dark green in the image. First, dihydroxyacetone phosphate (or glycerone phosphate) from glycolysis is used by the cytosolic enzyme glycerol-3-phosphate dehydrogenase [NAD(+)] to synthesize sn-glycerol 3-phosphate. Second, the mitochondrial outer membrane enzyme glycerol-3-phosphate acyltransferase esterifies an acyl-group to the sn-1 position of sn-glycerol 3-phosphate to form 1-acyl-sn-glycerol 3-phosphate (lysophosphatidic acid or LPA). Third, the enzyme 1-acyl-sn-glycerol-3-phosphate acyltransferase converts LPA into phosphatidic acid (PA or 1,2-diacyl-sn-glycerol 3-phosphate) by esterifying an acyl-group to the sn-2 position of the glycerol backbone. PA is then transferred to the inner mitochondrial membrane to continue cardiolipin synthesis. Fourth, magnesium-dependent phosphatidate cytidylyltransferase catalyzes the conversion of PA into CDP-diacylglycerol. Fifth, CDP-diacylglycerol--glycerol-3-phosphate 3-phosphatidyltransferase synthesizes phosphatidylglycerophosphate (PGP). Sixth, phosphatidylglycerophosphatase and protein-tyrosine phosphatase dephosphorylates PGP to form phosphatidylglycerol (PG). Last, cardiolipin synthase catalyzes the synthesis of cardiolipin by transferring a phosphatidyl group from a second CDP-diacylglycerol to PG. It requires a divalent metal cation cofactor.

## References
PMID 16678169, PMID 21173190, PMID 22409430, PMID 18238778, PMID 16460752, PMID 24549054, PMID 7772607, PMID 14702039, PMID 17974005